One subsystem of The Consensus Genome-Scale Metabolic Model of Yeast (hongzhonglu/AlphaGEM), a genome-scale metabolic model of Saccharomyces cerevisiae S288C: 24 reactions and 28 genes.

1. acetyl-CoA synthetase, EC 6.2.1.1
   acetate + ATP + CoA -> acetyl-CoA + AMP + diphosphate  (cytoplasm)
   Genes: ACS1 or ACS2
   Evidence: PMID 8910545

2. malate synthase, EC 2.3.3.9
   acetyl-CoA + glyoxylate + H2O -> (S)-malate + CoA + H+  (cytoplasm)
   Genes: DAL7 or MLS1

3. acetyl-CoA synthetase nuclear, EC 6.2.1.1
   acetate + ATP + CoA -> acetyl-CoA + AMP + diphosphate  (nucleus)
   Genes: ACS2
   Evidence: PMID 16857587

4. homocitrate synthase, EC 2.3.3.14
   2-oxoglutarate + acetyl-CoA + H2O -> CoA + H+ + homocitrate  (nucleus)
   Genes: LYS21 or LYS20
   Note: MetaNetX ID curated (PR #220)

5. aldehyde dehydrogenase (acetylaldehyde, NADP), EC 1.2.1.5
   acetaldehyde + H2O + NADP(+) -> acetate + 2 H+ + NADPH  (mitochondrion)
   Genes: ALD5 or ALD4
   Evidence: PMID 15256563

6. acetyl-CoA synthetase, EC 6.2.1.1
   acetate + ATP + CoA -> acetyl-CoA + AMP + diphosphate  (mitochondrion)
   Genes: ACS1

7. acetyl-CoA hydrolase, EC 3.1.2.1
   acetyl-CoA + H2O -> acetate + CoA + H+  (mitochondrion)
   Genes: ACH1

8. succinyl-CoA:acetate CoA transferase, EC 3.1.2.1
   acetate + succinyl-CoA <-> acetyl-CoA + succinate  (mitochondrion)
   Genes: ACH1
   Evidence: PMID 19298859

9. homocitrate synthase, EC 2.3.3.14
   2-oxoglutarate + acetyl-CoA + H2O -> CoA + H+ + homocitrate  (mitochondrion)
   Genes: LYS21 or LYS20
   Note: MetaNetX ID curated (PR #220)

10. hydroxyacylglutathione hydrolase, EC 3.1.2.6
   (R)-S-lactoylglutathione + H2O -> (R)-lactate + glutathione + H+  (mitochondrion)
   Genes: GLO4

11. (R)-lactate:ferricytochrome-c 2-oxidoreductase, EC 1.1.2.4, 1.1.99.-
   (R)-lactate + 2 ferricytochrome c -> 2 ferrocytochrome c + pyruvate  (mitochondrion)
   Genes: (DLD2 and CYC7) or (DLD2 and CYC1)
   Note: MetaNetX ID curated (PR #220)

12. (R)-2-hydroxyglutarate:pyruvate oxidoreductase, EC 1.1.99.40
   pyruvate + 2-hydroxyglutarate -> (R)-lactate + 2-oxoglutarate  (mitochondrion)
   Genes: DLD2 or DLD3

13. malate synthase, EC 2.3.3.9
   acetyl-CoA + glyoxylate + H2O -> (S)-malate + CoA + H+  (peroxisome)
   Genes: MLS1
   Evidence: PMID 11846793

14. malic enzyme (NAD), EC 1.1.1.38
   (S)-malate + NAD -> CO2 + NADH + pyruvate  (mitochondrion)
   Genes: MAE1
   Evidence: PMID 9603875, 15491864, 22851014

15. malic enzyme (NADP), EC 1.1.1.38
   (S)-malate + NADP(+) -> CO2 + NADPH + pyruvate  (mitochondrion)
   Genes: MAE1
   Evidence: PMID 9603875, 15491864, 22851014

16. (R)-lactate:ferricytochrome-c 2-oxidoreductase, EC 1.1.2.4, 1.1.99.-
   (R)-lactate [cytoplasm] + 2 ferricytochrome c [mitochondrion] -> 2 ferrocytochrome c [mitochondrion] + pyruvate [cytoplasm]
   Genes: (DLD1 and CYC7) or (DLD1 and CYC1) or (CYC7 and DLD3) or (DLD3 and CYC1)
   Note: MetaNetX ID curated (PR #220)

17. pyruvate carboxylase, EC 6.4.1.1
   ATP + bicarbonate + pyruvate -> ADP + H+ + oxaloacetate + phosphate  (cytoplasm)
   Genes: PYC2 or PYC1

18. oxaloacetate carboxy-lyase (pyruvate-forming), EC 4.1.3.17, 4.1.1.3
   H+ + oxaloacetate -> CO2 + pyruvate  (cytoplasm)
   Genes: YER010C
   Note: added after new annotation (PR #142)

19. (S)-lactate:ferricytochrome-c 2-oxidoreductase, EC 1.1.2.3
   (S)-lactate [cytoplasm] + 2 ferricytochrome c [mitochondrion] -> 2 ferrocytochrome c [mitochondrion] + pyruvate [cytoplasm]
   Genes: (CYC7 and CYB2) or (CYC1 and CYB2)
   Note: MetaNetX ID curated (PR #220)

20. hydroxyacylglutathione hydrolase, EC 3.1.2.6
   (R)-S-lactoylglutathione + H2O -> (R)-lactate + glutathione + H+  (cytoplasm)
   Genes: GLO2

21. (R)-lactate hydro-lyase, EC 4.2.1.130
   (R)-lactate + H+ <-> H2O + methylglyoxal  (cytoplasm)
   Genes: HSP31 or SNO4 or HSP33 or HSP32
   Note: added after new annotation (PR #142)

22. L-lactaldehyde:NADP+ 1-oxidoreductase, EC 1.1.1.-, 1.1.1.21, 1.1.1.265, 1.1.1.283
   H+ + methylglyoxal + NADPH -> (S)-lactaldehyde + NADP(+)  (cytoplasm)
   Genes: GRE3 or GRE2
   Evidence: PMID 12722185

23. lactaldehyde dehydrogenase
   (S)-lactaldehyde + H2O + NAD -> (S)-lactate + 2 H+ + NADH  (cytoplasm)
   Genes: GRE2
   Evidence: PMID 3908097

24. lactoylglutathione lyase, EC 4.4.1.5
   glutathione + methylglyoxal -> (R)-S-lactoylglutathione  (cytoplasm)
   Genes: GLO1

Genes: DLD1, CYC7, CYC1, DLD3, DLD2, CYB2, ACH1, ACS1, ACS2, ALD5, ALD4, LYS21, LYS20, GLO2, GLO4, GRE3, GRE2, GLO1, DAL7, MLS1, MAE1, PYC2, PYC1, YER010C, HSP31, SNO4, HSP33, HSP32

Subsystem: Pyruvate metabolism